Transport, ABC system in an organism or community that the file does not name
Subsystem of SRR9221909.asm1 (Gibbons-Lab/2021_microbiome_course_data), a genome-scale metabolic model of an organism or community that the file does not name. It holds 19 reactions and 10 genes.
The model file names no subsystems; reactions are grouped by the subsystem or pathway that their identifiers have in BiGG, VMH, KEGG or MetaCyc, so a group may be only a fragment of its pathway.

1. GABA transport via ABC system  periplasm (4ABUTabcpp)
   4-Aminobutanoate [periplasm] + ATP [cytosol] + H2O [cytosol] → 4-Aminobutanoate [cytosol] + ADP [cytosol] + H+ [cytosol] + Phosphate [cytosol]
   Genes: k79_26_23 and k79_36_26

2. L Alaninylglutamate  LalaLglu  transport via ABC system  periplasm (ALAGLUabcpp)
   L-alanine-L-glutamate [periplasm] + ATP [cytosol] + H2O [cytosol] → L-alanine-L-glutamate [cytosol] + ADP [cytosol] + H+ [cytosol] + Phosphate [cytosol]
   Genes: (k79_114_18 and k79_114_19 and k79_114_20 and k79_114_21) or (k79_114_18 and k79_114_19 and k79_114_20 and k79_114_21 and k79_121_14) or (k79_114_18 and k79_114_19 and k79_114_20 and k79_114_21 and k79_81_21)

3. L Alaninylhistidine  Ala His  transport via ABC system  periplasm (ALAHISabcpp)
   L alaninylhistidine [periplasm] + ATP [cytosol] + H2O [cytosol] → ADP [cytosol] + L alaninylhistidine [cytosol] + H+ [cytosol] + Phosphate [cytosol]
   Genes: (k79_114_18 and k79_114_19 and k79_114_20 and k79_114_21) or (k79_114_18 and k79_114_19 and k79_114_20 and k79_114_21 and k79_121_14) or (k79_114_18 and k79_114_19 and k79_114_20 and k79_114_21 and k79_81_21)

4. L Alaninylleucine  Ala Leu  transport via ABC system  periplasm (ALALEUabcpp)
   L alaninylleucine [periplasm] + ATP [cytosol] + H2O [cytosol] → ADP [cytosol] + L alaninylleucine [cytosol] + H+ [cytosol] + Phosphate [cytosol]
   Genes: (k79_114_18 and k79_114_19 and k79_114_20 and k79_114_21) or (k79_114_18 and k79_114_19 and k79_114_20 and k79_114_21 and k79_121_14) or (k79_114_18 and k79_114_19 and k79_114_20 and k79_114_21 and k79_81_21)

5. L Alaninylthreonine  Ala thr  transport via ABC system  periplasm (ALATHRabcpp)
   L alaninylthreonine [periplasm] + ATP [cytosol] + H2O [cytosol] → ADP [cytosol] + L alaninylthreonine [cytosol] + H+ [cytosol] + Phosphate [cytosol]
   Genes: (k79_114_18 and k79_114_19 and k79_114_20 and k79_114_21) or (k79_114_18 and k79_114_19 and k79_114_20 and k79_114_21 and k79_121_14) or (k79_114_18 and k79_114_19 and k79_114_20 and k79_114_21 and k79_81_21)

6. L Alaninyltryptophan  Ala Trp  transport via ABC system  periplasm (ALATRPabcpp)
   L alaninyltryptophan [periplasm] + ATP [cytosol] + H2O [cytosol] → ADP [cytosol] + L alaninyltryptophan [cytosol] + H+ [cytosol] + Phosphate [cytosol]
   Genes: (k79_114_18 and k79_114_19 and k79_114_20 and k79_114_21) or (k79_114_18 and k79_114_19 and k79_114_20 and k79_114_21 and k79_121_14) or (k79_114_18 and k79_114_19 and k79_114_20 and k79_114_21 and k79_81_21)

7. Carnosine transport via ABC system  periplasm (CARNabcpp)
   ATP [cytosol] + L-Carnosine [periplasm] + H2O [cytosol] → ADP [cytosol] + L-Carnosine [cytosol] + H+ [cytosol] + Phosphate [cytosol]
   Genes: (k79_114_18 and k79_114_19 and k79_114_20 and k79_114_21) or (k79_114_18 and k79_114_19 and k79_114_20 and k79_114_21 and k79_121_14) or (k79_114_18 and k79_114_19 and k79_114_20 and k79_114_21 and k79_81_21)

8. L Glycinylglutamine  Gly Gln  transport via ABC system  periplasm (GLYGLNabcpp)
   ATP [cytosol] + L glycinylglutamine [periplasm] + H2O [cytosol] → ADP [cytosol] + L glycinylglutamine [cytosol] + H+ [cytosol] + Phosphate [cytosol]
   Genes: (k79_114_18 and k79_114_19 and k79_114_20 and k79_114_21) or (k79_114_18 and k79_114_19 and k79_114_20 and k79_114_21 and k79_121_14) or (k79_114_18 and k79_114_19 and k79_114_20 and k79_114_21 and k79_81_21)

9. L Glycinylglutamate  Gly Glu  transport via ABC system  periplasm (GLYGLUabcpp)
   ATP [cytosol] + L glycinylglutamate [periplasm] + H2O [cytosol] → ADP [cytosol] + L glycinylglutamate [cytosol] + H+ [cytosol] + Phosphate [cytosol]
   Genes: (k79_114_18 and k79_114_19 and k79_114_20 and k79_114_21) or (k79_114_18 and k79_114_19 and k79_114_20 and k79_114_21 and k79_121_14) or (k79_114_18 and k79_114_19 and k79_114_20 and k79_114_21 and k79_81_21)

10. L Glycinilglycine  Gly Gly  transport via ABC system  periplasm (GLYGLYabcpp)
   ATP [cytosol] + Glycylglycine [periplasm] + H2O [cytosol] → ADP [cytosol] + Glycylglycine [cytosol] + H+ [cytosol] + Phosphate [cytosol]
   Genes: (k79_114_18 and k79_114_19 and k79_114_20 and k79_114_21) or (k79_114_18 and k79_114_19 and k79_114_20 and k79_114_21 and k79_121_14) or (k79_114_18 and k79_114_19 and k79_114_20 and k79_114_21 and k79_81_21)

11. L Glycinylmethionine  Gly Met  transport via ABC system  periplasm (GLYMETabcpp)
   ATP [cytosol] + L Glycinylmethionine [periplasm] + H2O [cytosol] → ADP [cytosol] + L Glycinylmethionine [cytosol] + H+ [cytosol] + Phosphate [cytosol]
   Genes: (k79_114_18 and k79_114_19 and k79_114_20 and k79_114_21) or (k79_114_18 and k79_114_19 and k79_114_20 and k79_114_21 and k79_121_14) or (k79_114_18 and k79_114_19 and k79_114_20 and k79_114_21 and k79_81_21)

12. L Glycinilphenylalanin  Gly Phe  transport via ABC system  periplasm (GLYPHEabcpp)
   ATP [cytosol] + Glycylphenylalanine [periplasm] + H2O [cytosol] → ADP [cytosol] + Glycylphenylalanine [cytosol] + H+ [cytosol] + Phosphate [cytosol]
   Genes: (k79_114_18 and k79_114_19 and k79_114_20 and k79_114_21) or (k79_114_18 and k79_114_19 and k79_114_20 and k79_114_21 and k79_121_14) or (k79_114_18 and k79_114_19 and k79_114_20 and k79_114_21 and k79_81_21)

13. L Glycinylserine  Gly Ser  transport via ABC system  periplasm (GLYSERabcpp)
   ATP [cytosol] + L glycinylserine [periplasm] + H2O [cytosol] → ADP [cytosol] + L glycinylserine [cytosol] + H+ [cytosol] + Phosphate [cytosol]
   Genes: (k79_114_18 and k79_114_19 and k79_114_20 and k79_114_21) or (k79_114_18 and k79_114_19 and k79_114_20 and k79_114_21 and k79_121_14) or (k79_114_18 and k79_114_19 and k79_114_20 and k79_114_21 and k79_81_21)

14. L Histidinylglycine  His Gly  transport via ABC system  periplasm (HISGLYabcpp)
   ATP [cytosol] + H2O [cytosol] + L histidinylglycine [periplasm] → ADP [cytosol] + H+ [cytosol] + L histidinylglycine [cytosol] + Phosphate [cytosol]
   Genes: (k79_114_18 and k79_114_19 and k79_114_20 and k79_114_21) or (k79_114_18 and k79_114_19 and k79_114_20 and k79_114_21 and k79_121_14) or (k79_114_18 and k79_114_19 and k79_114_20 and k79_114_21 and k79_81_21)

15. L Histidinylhistidine  His His  transport via ABC system  periplasm (HISHISabcpp)
   ATP [cytosol] + H2O [cytosol] + L histidinylhistidine [periplasm] → ADP [cytosol] + H+ [cytosol] + L histidinylhistidine [cytosol] + Phosphate [cytosol]
   Genes: (k79_114_18 and k79_114_19 and k79_114_20 and k79_114_21) or (k79_114_18 and k79_114_19 and k79_114_20 and k79_114_21 and k79_121_14) or (k79_114_18 and k79_114_19 and k79_114_20 and k79_114_21 and k79_81_21)

16. L leucylleucine  leuleu  transport via ABC system  periplasm (LEULEUabcpp)
   ATP [cytosol] + H2O [cytosol] + Leucylleucine [periplasm] → ADP [cytosol] + H+ [cytosol] + Leucylleucine [cytosol] + Phosphate [cytosol]
   Genes: (k79_114_18 and k79_114_19 and k79_114_20 and k79_114_21) or (k79_114_18 and k79_114_19 and k79_114_20 and k79_114_21 and k79_121_14) or (k79_114_18 and k79_114_19 and k79_114_20 and k79_114_21 and k79_81_21)

17. Phenylacetaldehyde transport via ABC system  periplasm (PACALtabcpp)
   ATP [cytosol] + H2O [cytosol] + Phenylacetaldehyde [periplasm] → ADP [cytosol] + H+ [cytosol] + Phenylacetaldehyde [cytosol] + Phosphate [cytosol]
   Genes: k79_81_2

18. Phenyl ethylamine transport via ABC system  periplasm (PEAtabcpp)
   ATP [cytosol] + H2O [cytosol] + Phenethylamine [periplasm] → ADP [cytosol] + H+ [cytosol] + Phenethylamine [cytosol] + Phosphate [cytosol]
   Genes: k79_81_2

19. Urea transport via ABC system (periplasm) (UREAabcpp)
   ATP [cytosol] + H2O [cytosol] + Urea [periplasm] → ADP [cytosol] + H+ [cytosol] + Phosphate [cytosol] + Urea [cytosol]
   Genes: k79_122_157
   Rhea 32803, 32804; MetaNetX MNXR105155

Genes: k79_26_23, k79_36_26, k79_114_18, k79_114_19, k79_114_20, k79_114_21, k79_121_14, k79_81_21, k79_81_2, k79_122_157